A KEGG organism pathway
Organism: Acinetobacter sp. 2019-01-05 (Prokaryotes > Bacteria > other Gammaproteobacteria > Acinetobacter)
The steps and any description are KEGG's general ones. This genome's genes are matched to them by orthology.
Only part of this genome's gene assignments is listed here.

[Reactions]
- D-Glucuronolactone <=> D-Glucarate. D-Glucuronolactone + NAD+ + 2 H2O <=> D-Glucarate + NADH + H+ (R02957, EC 1.2.1.3). Catalysed by aldehyde dehydrogenase (NAD+): SC192_13070.
- 2,5-Dioxopentanoate <=> 2-Oxoglutarate. 2,5-Dioxopentanoate + NADP+ + H2O <=> 2-Oxoglutarate + NADPH + H+ (R00264, EC 1.2.1.3). Catalysed by aldehyde dehydrogenase (NAD+): SC192_13070.

This pathway is Ascorbate and aldarate metabolism - Acinetobacter sp. 2019-01-05.
KEGG pathway aczq00053
Class: Metabolism > Carbohydrate metabolism
